Pyruvate metabolism in Klebsiella aerogenes KCTC 2190
Subsystem of KBase model GCF_000215745.1, a genome-scale metabolic model of Klebsiella aerogenes KCTC 2190. It holds 15 reactions and 26 genes.
The model file names no subsystems; reactions are grouped by the subsystem or pathway that their identifiers have in BiGG, VMH, KEGG or MetaCyc, so a group may be only a fragment of its pathway.

1. (S)-lactaldehyde:NAD+ oxidoreductase, EC 1.2.1.-, 1.2.1.21, 1.2.1.22
   H2O + NAD + L-Lactaldehyde ⇌ NADH + 2 H+ + L-Lactate  (cytosol)
   Genes: EAE_07475

2. (S)-Lactate:ferricytochrome-c 2-oxidoreductase, EC 1.1.2.3
   2 Cytochrome c3+ + L-Lactate ⇌ Pyruvate + 2 H+ + 2 Cytochrome c2+  (cytosol)
   Genes: EAE_06235

3. (R)-Lactate:ferricytochrome-c 2-oxidoreductase, EC 1.1.2.4
   2 Cytochrome c3+ + D-Lactate ⇌ Pyruvate + 2 H+ + 2 Cytochrome c2+  (cytosol)
   Genes: EAE_20575 and EAE_23820

4. ATP:pyruvate,water phosphotransferase, EC 2.7.9.2
   H2O + ATP + Pyruvate → Phosphate + AMP + Phosphoenolpyruvate + 3 H+  (cytosol)
   Genes: EAE_17080

5. phosphate:oxaloacetate carboxy-lyase (adding phosphate;phosphoenolpyruvate-forming), EC 4.1.1.31
   Phosphate + Oxaloacetate + H+ ⇌ H2O + CO2 + Phosphoenolpyruvate  (cytosol)
   Genes: EAE_07635

6. (R)-Lactate:NAD+ oxidoreductase, EC 1.1.1.28
   NAD + D-Lactate ⇌ NADH + Pyruvate + H+  (cytosol)
   Genes: EAE_20575 and EAE_23820

7. Acetyl-CoA:formate C-acetyltransferase, EC 2.3.1.54
   Acetyl-CoA + Formate ⇌ CoA + Pyruvate  (cytosol)
   Genes: (EAE_15120 and EAE_00980 and EAE_22035 and EAE_10070 and EAE_14720) or (EAE_14725 and EAE_15115 and EAE_10065)

8. Acetyl phosphate phosphohydrolase, EC 3.6.1.7
   H2O + Acetylphosphate → Phosphate + Acetate + H+  (cytosol)
   Genes: EAE_15435

9. (R)-S-Lactoylglutathione hydrolase, EC 3.1.2.6
   H2O + (R)-S-Lactoylglutathione → GSH + H+ + D-Lactate  (cytosol)
   Genes: EAE_11835

10. (R)-S-Lactoylglutathione methylglyoxal-lyase (isomerizing), EC 4.4.1.5
   (R)-S-Lactoylglutathione ⇌ GSH + 2-Oxopropanal  (cytosol)
   Genes: EAE_17820

11. acetyl-CoA:glyoxylate C-acetyltransferase (thioester-hydrolysing, carboxymethyl-forming), EC 2.3.3.9, 4.1.3.2
   H2O + Acetyl-CoA + Glyoxalate → CoA + H+ + L-Malate  (cytosol)
   Genes: EAE_08255

12. (S)-Malate:(acceptor) oxidoreductase, EC 1.1.5.4
   FAD + H+ + L-Malate ⇌ Oxaloacetate + FADH2  (cytosol)
   Genes: EAE_18245 and EAE_24170

13. oxaloacetate carboxy-lyase (pyruvate-forming), EC 1.1.1.38, 1.1.1.40, 4.1.1.112
   Oxaloacetate + H+ → CO2 + Pyruvate  (cytosol)
   Genes: (EAE_10935 and EAE_04560) or (EAE_10920 and EAE_04545)

14. (S)-malate:NAD+ oxidoreductase (decarboxylating), EC 1.1.1.38, 1.1.1.39
   NAD + L-Malate → NADH + CO2 + Pyruvate  (cytosol)
   Genes: EAE_19725

15. (S)-Malate:NADP+ oxidoreductase(oxaloacetate-decarboxylating), EC 1.1.1.40
   NADP + L-Malate → NADPH + CO2 + Pyruvate  (cytosol)
   Genes: EAE_00455

Genes: EAE_18245, EAE_24170, EAE_20575, EAE_23820, EAE_17080, EAE_07635, EAE_10935, EAE_04560, EAE_10920, EAE_04545, EAE_06235, EAE_07475, EAE_19725, EAE_15435, EAE_00455, EAE_11835, EAE_15120, EAE_00980, EAE_22035, EAE_10070, EAE_14720, EAE_14725, EAE_15115, EAE_10065, EAE_08255, EAE_17820